Path2Models BMID000000141793: Sulfur metabolism
Organism: Lactobacillus delbrueckii subsp. bulgaricus (strain ND02)
2 reactions and 4 genes.
The model assigns no subsystems; reactions are grouped by the KEGG pathway of their KEGG reaction, so a group may be only a fragment of its pathway. Arrows are two-way because the pipeline did not curate directions.

1. O3-acetyl-L-serine:hydrogen-sulfide 2-amino-2-carboxyethyltransferase, EC 2.5.1.47, 2.5.1.49, 2.5.1.65, 4.2.99.8
   acetate + L-cysteine zwitterion ⇌ O-acetyl-L-serine zwitterion + hydrogen sulfide  (intracellular)
   Genes: LDBND_1271 or LDBND_1389

2. Succinyl-CoA:L-homoserine O-succinyltransferase, EC 2.3.1.46
   CoA + O-succinyl-L-homoserinate(1-) ⇌ L-homoserine zwitterion + succinyl-CoA(5-)  (intracellular)
   Genes: LDBND_1060 or LDBND_1388